One carbon pool by folate in Heliobacterium sp. N15.MGS-306
Subsystem of 1637507.0 (lanl/friendlyNets), a genome-scale metabolic model of Heliobacterium sp. N15.MGS-306. It holds 8 reactions and 6 genes.
The model file names no subsystems; reactions are grouped by the subsystem or pathway that their identifiers have in BiGG, VMH, KEGG or MetaCyc, so a group may be only a fragment of its pathway.

1. 5,10-methylenetetrahydrofolate:NADP+ oxidoreductase, EC 1.5.1.5
   NADP + 5-10-Methylenetetrahydrofolate <=> 5-10-Methenyltetrahydrofolate + NADPH  (cytosol)
   Genes: MBC9783098.1

2. 5,10-Methenyltetrahydrofolate 5-hydrolase(decyclizing), EC 3.5.4.9
   H2O + 5-10-Methenyltetrahydrofolate <=> H+ + 10-Formyltetrahydrofolate  (cytosol)
   Genes: MBC9783098.1

3. 5-Formiminotetrahydrofolate ammonia-lyase (cyclizing), EC 4.3.1.4
   NH3 + 5-10-Methenyltetrahydrofolate => 5-Formiminotetrahydrofolate + 2 H+  (cytosol)
   Genes: MBC9783099.1

4. rxn03005, EC 2.1.2.2
   N-Formyl-GAR + 2 H+ + Tetrahydrofolate <=> GAR + H2O + 5-10-Methenyltetrahydrofolate  (cytosol)
   Genes: MBC9784749.1

5. S-Aminomethyldihydrolipoylprotein:(6S)-tetrahydrofolate aminomethyltransferase (ammonia-forming), EC 2.1.2.10
   H2O + 5-10-Methenyltetrahydrofolate <=> H+ + 5-Formyltetrahydrofolate  (cytosol)
   Genes: MBC9784528.1

6. 5-Formyltetrahydrofolate cyclo-ligase (ADP-forming), EC 6.3.3.2
   5-Formyltetrahydrofolate + ATP => ADP + Phosphate + 5-10-Methenyltetrahydrofolate  (cytosol)
   Genes: MBC9783672.1

7. 5,6,7,8-Tetrahydrofolate:NADP+ oxidoreductase, EC 1.5.1.3
   NADPH + H+ + Dihydrofolate => NADP + Tetrahydrofolate  (cytosol)

8. Formate:tetrahydrofolate ligase (ADP-forming), EC 6.3.4.3
   ATP + Formate + Tetrahydrofolate => ADP + Phosphate + 10-Formyltetrahydrofolate  (cytosol)
   Genes: MBC9784232.1